# Fatty acid metabolism - Pecten maximus (king scallop)
KEGG pathway pmax01212
Organism: Pecten maximus (king scallop) (Eukaryotes > Animals > other Protostomes > Mollusks)
Derived from the reference map by orthology, which does not show that the pathway is active here.
Class: Pathway map

[Fatty acid biosynthesis, elongation (module M00083, complete in this genome)]
Step 1: Acetyl-[acyl-carrier protein] + Malonyl-[acyl-carrier protein] => Acetoacetyl-[acp]. Acetyl-[acyl-carrier protein] + Malonyl-[acyl-carrier protein] <=> Acetoacetyl-[acp] + CO2 + Acyl-carrier protein (R04355, EC 2.3.1.179, 2.3.1.85). Catalysed by fatty acid synthase, animal type: 117332675, 117336733, 117338653; 3-oxoacyl-[acyl-carrier-protein] synthase II: 117333243.
Step 2: Acetoacetyl-[acp] => (3R)-3-Hydroxybutanoyl-[acyl-carrier protein]. (3R)-3-Hydroxybutanoyl-[acyl-carrier protein] + NADP+ <=> Acetoacetyl-[acp] + NADPH + H+ (R04533, EC 2.3.1.85). Catalysed by fatty acid synthase, animal type: 117332675, 117336733, 117338653.
Step 3: (3R)-3-Hydroxybutanoyl-[acyl-carrier protein] => But-2-enoyl-[acyl-carrier protein]. (3R)-3-Hydroxybutanoyl-[acyl-carrier protein] <=> But-2-enoyl-[acyl-carrier protein] + H2O (R04428, EC 2.3.1.85, 4.2.1.-). Catalysed by fatty acid synthase, animal type: 117332675, 117336733, 117338653; 3-hydroxyacyl-thioester dehydratase, animal type: 117323513.
Step 4: But-2-enoyl-[acyl-carrier protein] => Butyryl-[acp]. Butyryl-[acp] + NADP+ <=> But-2-enoyl-[acyl-carrier protein] + NADPH + H+ (R04430, EC 2.3.1.85, 1.3.1.-). Catalysed by fatty acid synthase, animal type: 117332675, 117336733, 117338653; mitochondrial enoyl-[acyl-carrier protein] reductase / trans-2-enoyl-CoA reductase: 117328031.
Step 5: Butyryl-[acp] + Malonyl-[acyl-carrier protein] => 3-Oxohexanoyl-[acp]. Butyryl-[acp] + Malonyl-[acyl-carrier protein] <=> 3-Oxohexanoyl-[acp] + CO2 + Acyl-carrier protein (R04952, EC 2.3.1.179, 2.3.1.85). Catalysed by fatty acid synthase, animal type: 117332675, 117336733, 117338653; 3-oxoacyl-[acyl-carrier-protein] synthase II: 117333243.
Step 6: 3-Oxohexanoyl-[acp] => (3R)-3-Hydroxyhexanoyl-[acyl-carrier protein]. (3R)-3-Hydroxyhexanoyl-[acyl-carrier protein] + NADP+ <=> 3-Oxohexanoyl-[acp] + NADPH + H+ (R04953, EC 2.3.1.85). Catalysed by fatty acid synthase, animal type: 117332675, 117336733, 117338653.
Step 7: (3R)-3-Hydroxyhexanoyl-[acyl-carrier protein] => trans-Hex-2-enoyl-[acp]. (3R)-3-Hydroxyhexanoyl-[acyl-carrier protein] <=> trans-Hex-2-enoyl-[acp] + H2O (R04954, EC 2.3.1.85, 4.2.1.-). Catalysed by fatty acid synthase, animal type: 117332675, 117336733, 117338653; 3-hydroxyacyl-thioester dehydratase, animal type: 117323513.
Step 8: trans-Hex-2-enoyl-[acp] => Hexanoyl-[acp]. Hexanoyl-[acp] + NADP+ <=> trans-Hex-2-enoyl-[acp] + NADPH + H+ (R04956, EC 2.3.1.85, 1.3.1.-). Catalysed by fatty acid synthase, animal type: 117332675, 117336733, 117338653; mitochondrial enoyl-[acyl-carrier protein] reductase / trans-2-enoyl-CoA reductase: 117328031.
Step 9: Hexanoyl-[acp] + Malonyl-[acyl-carrier protein] => 3-Oxooctanoyl-[acp]. Hexanoyl-[acp] + Malonyl-[acyl-carrier protein] <=> 3-Oxooctanoyl-[acp] + CO2 + Acyl-carrier protein (R04957, EC 2.3.1.179, 2.3.1.85). Catalysed by fatty acid synthase, animal type: 117332675, 117336733, 117338653; 3-oxoacyl-[acyl-carrier-protein] synthase II: 117333243.
Step 10: 3-Oxooctanoyl-[acp] => (3R)-3-Hydroxyoctanoyl-[acyl-carrier protein]. (3R)-3-Hydroxyoctanoyl-[acyl-carrier protein] + NADP+ <=> 3-Oxooctanoyl-[acp] + NADPH + H+ (R04536, EC 2.3.1.85). Catalysed by fatty acid synthase, animal type: 117332675, 117336733, 117338653.
Step 11: (3R)-3-Hydroxyoctanoyl-[acyl-carrier protein] => trans-Oct-2-enoyl-[acp]. (3R)-3-Hydroxyoctanoyl-[acyl-carrier protein] <=> trans-Oct-2-enoyl-[acp] + H2O (R04537, EC 2.3.1.85, 4.2.1.-). Catalysed by fatty acid synthase, animal type: 117332675, 117336733, 117338653; 3-hydroxyacyl-thioester dehydratase, animal type: 117323513.
Step 12: trans-Oct-2-enoyl-[acp] => Octanoyl-[acp]. Octanoyl-[acp] + NADP+ <=> trans-Oct-2-enoyl-[acp] + NADPH + H+ (R04959, EC 2.3.1.85, 1.3.1.-). Catalysed by fatty acid synthase, animal type: 117332675, 117336733, 117338653; mitochondrial enoyl-[acyl-carrier protein] reductase / trans-2-enoyl-CoA reductase: 117328031.
Step 13: Octanoyl-[acp] + Malonyl-[acyl-carrier protein] => 3-Oxodecanoyl-[acp]. Octanoyl-[acp] + Malonyl-[acyl-carrier protein] <=> 3-Oxodecanoyl-[acp] + CO2 + Acyl-carrier protein (R04960, EC 2.3.1.179, 2.3.1.85). Catalysed by fatty acid synthase, animal type: 117332675, 117336733, 117338653; 3-oxoacyl-[acyl-carrier-protein] synthase II: 117333243.
Step 14: 3-Oxodecanoyl-[acp] => (3R)-3-Hydroxydecanoyl-[acyl-carrier protein]. (3R)-3-Hydroxydecanoyl-[acyl-carrier protein] + NADP+ <=> 3-Oxodecanoyl-[acp] + NADPH (R04534, EC 2.3.1.85). Catalysed by fatty acid synthase, animal type: 117332675, 117336733, 117338653.
Step 15: (3R)-3-Hydroxydecanoyl-[acyl-carrier protein] => trans-Dec-2-enoyl-[acp]. (3R)-3-Hydroxydecanoyl-[acyl-carrier protein] <=> trans-Dec-2-enoyl-[acp] + H2O (R04535, EC 2.3.1.85, 4.2.1.-). Catalysed by fatty acid synthase, animal type: 117332675, 117336733, 117338653; 3-hydroxyacyl-thioester dehydratase, animal type: 117323513.
Step 16: trans-Dec-2-enoyl-[acp] => Decanoyl-[acp]. Decanoyl-[acp] + NADP+ <=> trans-Dec-2-enoyl-[acp] + NADPH + H+ (R04962, EC 2.3.1.85, 1.3.1.-). Catalysed by fatty acid synthase, animal type: 117332675, 117336733, 117338653; mitochondrial enoyl-[acyl-carrier protein] reductase / trans-2-enoyl-CoA reductase: 117328031.
Step 17: Decanoyl-[acp] + Malonyl-[acyl-carrier protein] => 3-Oxododecanoyl-[acp]. Decanoyl-[acp] + Malonyl-[acyl-carrier protein] <=> 3-Oxododecanoyl-[acp] + CO2 + Acyl-carrier protein (R04963, EC 2.3.1.179, 2.3.1.85). Catalysed by fatty acid synthase, animal type: 117332675, 117336733, 117338653; 3-oxoacyl-[acyl-carrier-protein] synthase II: 117333243.
Step 18: 3-Oxododecanoyl-[acp] => (3R)-3-Hydroxydodecanoyl-[acyl-carrier protein]. (3R)-3-Hydroxydodecanoyl-[acyl-carrier protein] + NADP+ <=> 3-Oxododecanoyl-[acp] + NADPH + H+ (R04964, EC 2.3.1.85). Catalysed by fatty acid synthase, animal type: 117332675, 117336733, 117338653.
Step 19: (3R)-3-Hydroxydodecanoyl-[acyl-carrier protein] => trans-Dodec-2-enoyl-[acp]. (3R)-3-Hydroxydodecanoyl-[acyl-carrier protein] <=> trans-Dodec-2-enoyl-[acp] + H2O (R04965, EC 2.3.1.85, 4.2.1.-). Catalysed by fatty acid synthase, animal type: 117332675, 117336733, 117338653; 3-hydroxyacyl-thioester dehydratase, animal type: 117323513.
Step 20: trans-Dodec-2-enoyl-[acp] => Dodecanoyl-[acyl-carrier protein]. Dodecanoyl-[acyl-carrier protein] + NADP+ <=> trans-Dodec-2-enoyl-[acp] + NADPH + H+ (R04725, EC 2.3.1.85, 1.3.1.-). Catalysed by fatty acid synthase, animal type: 117332675, 117336733, 117338653; mitochondrial enoyl-[acyl-carrier protein] reductase / trans-2-enoyl-CoA reductase: 117328031.
Step 21: Dodecanoyl-[acyl-carrier protein] + Malonyl-[acyl-carrier protein] => 3-Oxotetradecanoyl-[acp]. Dodecanoyl-[acyl-carrier protein] + Malonyl-[acyl-carrier protein] <=> 3-Oxotetradecanoyl-[acp] + CO2 + Acyl-carrier protein (R04726, EC 2.3.1.179, 2.3.1.85). Catalysed by fatty acid synthase, animal type: 117332675, 117336733, 117338653; 3-oxoacyl-[acyl-carrier-protein] synthase II: 117333243.
Step 22: 3-Oxotetradecanoyl-[acp] => (3R)-3-Hydroxytetradecanoyl-[acyl-carrier protein]. (3R)-3-Hydroxytetradecanoyl-[acyl-carrier protein] + NADP+ <=> 3-Oxotetradecanoyl-[acp] + NADPH + H+ (R04566, EC 2.3.1.85). Catalysed by fatty acid synthase, animal type: 117332675, 117336733, 117338653.
Step 23: (3R)-3-Hydroxytetradecanoyl-[acyl-carrier protein] => trans-Tetradec-2-enoyl-[acp]. (3R)-3-Hydroxytetradecanoyl-[acyl-carrier protein] <=> trans-Tetradec-2-enoyl-[acp] + H2O (R04568, EC 2.3.1.85, 4.2.1.-). Catalysed by fatty acid synthase, animal type: 117332675, 117336733, 117338653; 3-hydroxyacyl-thioester dehydratase, animal type: 117323513.
Step 24: trans-Tetradec-2-enoyl-[acp] => Tetradecanoyl-[acp]. Tetradecanoyl-[acp] + NADP+ <=> trans-Tetradec-2-enoyl-[acp] + NADPH + H+ (R04967, EC 2.3.1.85, 1.3.1.-). Catalysed by fatty acid synthase, animal type: 117332675, 117336733, 117338653; mitochondrial enoyl-[acyl-carrier protein] reductase / trans-2-enoyl-CoA reductase: 117328031.
Step 25: Tetradecanoyl-[acp] + Malonyl-[acyl-carrier protein] => 3-Oxohexadecanoyl-[acp]. Tetradecanoyl-[acp] + Malonyl-[acyl-carrier protein] <=> 3-Oxohexadecanoyl-[acp] + CO2 + Acyl-carrier protein (R04968, EC 2.3.1.179, 2.3.1.85). Catalysed by fatty acid synthase, animal type: 117332675, 117336733, 117338653; 3-oxoacyl-[acyl-carrier-protein] synthase II: 117333243.
Step 26: 3-Oxohexadecanoyl-[acp] => (3R)-3-Hydroxypalmitoyl-[acyl-carrier protein]. (3R)-3-Hydroxypalmitoyl-[acyl-carrier protein] + NADP+ <=> 3-Oxohexadecanoyl-[acp] + NADPH + H+ (R04543, EC 2.3.1.85). Catalysed by fatty acid synthase, animal type: 117332675, 117336733, 117338653.
Step 27: (3R)-3-Hydroxypalmitoyl-[acyl-carrier protein] => trans-Hexadec-2-enoyl-[acp]. (3R)-3-Hydroxypalmitoyl-[acyl-carrier protein] <=> trans-Hexadec-2-enoyl-[acp] + H2O (R04544, EC 2.3.1.85, 4.2.1.-). Catalysed by fatty acid synthase, animal type: 117332675, 117336733, 117338653; 3-hydroxyacyl-thioester dehydratase, animal type: 117323513.
Step 28: trans-Hexadec-2-enoyl-[acp] => Hexadecanoyl-[acp]. Hexadecanoyl-[acp] + NADP+ <=> trans-Hexadec-2-enoyl-[acp] + NADPH + H+ (R04970, EC 2.3.1.85, 1.3.1.-). Catalysed by fatty acid synthase, animal type: 117332675, 117336733, 117338653; mitochondrial enoyl-[acyl-carrier protein] reductase / trans-2-enoyl-CoA reductase: 117328031.

[beta-Oxidation (module M00087, complete in this genome)]
Step 1: Palmitoyl-CoA => trans-Hexadec-2-enoyl-CoA. Palmitoyl-CoA + FAD <=> trans-Hexadec-2-enoyl-CoA + FADH2 (R01279, EC 1.3.3.6, 1.3.8.7, 1.3.8.8, 1.3.8.9). Catalysed by acyl-CoA oxidase: 117316412, 117316924, 117317055, 117333086; acyl-CoA dehydrogenase: 117321849; long-chain-acyl-CoA dehydrogenase: 117319963; very long chain acyl-CoA dehydrogenase: 117342228.
Step 2: trans-Hexadec-2-enoyl-CoA <=> (S)-3-Hydroxyhexadecanoyl-CoA. (S)-3-Hydroxyhexadecanoyl-CoA <=> trans-Hexadec-2-enoyl-CoA + H2O (R04738, EC 4.2.1.17). Catalysed by enoyl-CoA hydratase: 117332643; enoyl-CoA hydratase / 3-hydroxyacyl-CoA dehydrogenase / 3,2-trans-enoyl-CoA isomerase: 117343813.
Step 3: (S)-3-Hydroxyhexadecanoyl-CoA <=> 3-Oxopalmitoyl-CoA. (S)-3-Hydroxyhexadecanoyl-CoA + NAD+ <=> 3-Oxopalmitoyl-CoA + NADH + H+ (R04737, EC 1.1.1.35). Catalysed by 3-hydroxyacyl-CoA dehydrogenase: 117331315; enoyl-CoA hydratase / 3-hydroxyacyl-CoA dehydrogenase / 3,2-trans-enoyl-CoA isomerase: 117343813.
Step 4: 3-Oxopalmitoyl-CoA <=> Tetradecanoyl-CoA + Acetyl-CoA. Tetradecanoyl-CoA + Acetyl-CoA <=> CoA + 3-Oxopalmitoyl-CoA (R03991, EC 2.3.1.16). Catalysed by acetyl-CoA acyltransferase 2: 117336774; acetyl-CoA acyltransferase: 117325407; acetyl-CoA acyltransferase 1: 117343842.
Step 5: Tetradecanoyl-CoA => trans-Tetradec-2-enoyl-CoA. Tetradecanoyl-CoA + FAD <=> trans-Tetradec-2-enoyl-CoA + FADH2 (R03990, EC 1.3.3.6, 1.3.8.7, 1.3.8.8, 1.3.8.9). Catalysed by acyl-CoA oxidase: 117316412, 117316924, 117317055, 117333086; acyl-CoA dehydrogenase: 117321849; long-chain-acyl-CoA dehydrogenase: 117319963; very long chain acyl-CoA dehydrogenase: 117342228.
Step 6: trans-Tetradec-2-enoyl-CoA <=> (S)-3-Hydroxytetradecanoyl-CoA. (S)-3-Hydroxytetradecanoyl-CoA <=> trans-Tetradec-2-enoyl-CoA + H2O (R04740, EC 4.2.1.17). Catalysed by enoyl-CoA hydratase: 117332643; enoyl-CoA hydratase / 3-hydroxyacyl-CoA dehydrogenase / 3,2-trans-enoyl-CoA isomerase: 117343813.
Step 7: (S)-3-Hydroxytetradecanoyl-CoA <=> 3-Oxotetradecanoyl-CoA. (S)-3-Hydroxytetradecanoyl-CoA + NAD+ <=> 3-Oxotetradecanoyl-CoA + NADH (R04739, EC 1.1.1.35). Catalysed by 3-hydroxyacyl-CoA dehydrogenase: 117331315; enoyl-CoA hydratase / 3-hydroxyacyl-CoA dehydrogenase / 3,2-trans-enoyl-CoA isomerase: 117343813.
Step 8: 3-Oxotetradecanoyl-CoA <=> Lauroyl-CoA + Acetyl-CoA. Lauroyl-CoA + Acetyl-CoA <=> CoA + 3-Oxotetradecanoyl-CoA (R03858, EC 2.3.1.16). Catalysed by acetyl-CoA acyltransferase 2: 117336774; acetyl-CoA acyltransferase: 117325407; acetyl-CoA acyltransferase 1: 117343842.
Step 9: Lauroyl-CoA => 2-trans-Dodecenoyl-CoA. Lauroyl-CoA + FAD <=> 2-trans-Dodecenoyl-CoA + FADH2 (R03857, EC 1.3.3.6, 1.3.8.7, 1.3.8.8). Catalysed by acyl-CoA oxidase: 117316412, 117316924, 117317055, 117333086; acyl-CoA dehydrogenase: 117321849; long-chain-acyl-CoA dehydrogenase: 117319963.
Step 10: 2-trans-Dodecenoyl-CoA <=> (S)-3-Hydroxydodecanoyl-CoA. (S)-3-Hydroxydodecanoyl-CoA <=> 2-trans-Dodecenoyl-CoA + H2O (R04170, EC 4.2.1.17). Catalysed by enoyl-CoA hydratase: 117332643; enoyl-CoA hydratase / 3-hydroxyacyl-CoA dehydrogenase / 3,2-trans-enoyl-CoA isomerase: 117343813.
Step 11: (S)-3-Hydroxydodecanoyl-CoA <=> 3-Oxododecanoyl-CoA. (S)-3-Hydroxydodecanoyl-CoA + NAD+ <=> 3-Oxododecanoyl-CoA + NADH + H+ (R04741, EC 1.1.1.35). Catalysed by 3-hydroxyacyl-CoA dehydrogenase: 117331315; enoyl-CoA hydratase / 3-hydroxyacyl-CoA dehydrogenase / 3,2-trans-enoyl-CoA isomerase: 117343813.
Step 12: 3-Oxododecanoyl-CoA <=> Decanoyl-CoA + Acetyl-CoA. Decanoyl-CoA + Acetyl-CoA <=> CoA + 3-Oxododecanoyl-CoA (R04742, EC 2.3.1.16). Catalysed by acetyl-CoA acyltransferase 2: 117336774; acetyl-CoA acyltransferase: 117325407; acetyl-CoA acyltransferase 1: 117343842.
Step 13: Decanoyl-CoA => trans-Dec-2-enoyl-CoA. Decanoyl-CoA + FAD <=> trans-Dec-2-enoyl-CoA + FADH2 (R04754, EC 1.3.3.6, 1.3.8.7, 1.3.8.8). Catalysed by acyl-CoA oxidase: 117316412, 117316924, 117317055, 117333086; acyl-CoA dehydrogenase: 117321849; long-chain-acyl-CoA dehydrogenase: 117319963.
Step 14: trans-Dec-2-enoyl-CoA <=> (S)-Hydroxydecanoyl-CoA. (S)-Hydroxydecanoyl-CoA <=> trans-Dec-2-enoyl-CoA + H2O (R04744, EC 4.2.1.17). Catalysed by enoyl-CoA hydratase: 117332643; enoyl-CoA hydratase / 3-hydroxyacyl-CoA dehydrogenase / 3,2-trans-enoyl-CoA isomerase: 117343813.
Step 15: (S)-Hydroxydecanoyl-CoA <=> 3-Oxodecanoyl-CoA. (S)-Hydroxydecanoyl-CoA + NAD+ <=> 3-Oxodecanoyl-CoA + NADH + H+ (R04743, EC 1.1.1.35). Catalysed by 3-hydroxyacyl-CoA dehydrogenase: 117331315; enoyl-CoA hydratase / 3-hydroxyacyl-CoA dehydrogenase / 3,2-trans-enoyl-CoA isomerase: 117343813.
Step 16: 3-Oxodecanoyl-CoA <=> Octanoyl-CoA + Acetyl-CoA. Octanoyl-CoA + Acetyl-CoA <=> CoA + 3-Oxodecanoyl-CoA (R03778, EC 2.3.1.16). Catalysed by acetyl-CoA acyltransferase 2: 117336774; acetyl-CoA acyltransferase: 117325407; acetyl-CoA acyltransferase 1: 117343842.
Step 17: Octanoyl-CoA => trans-Oct-2-enoyl-CoA. Octanoyl-CoA + FAD <=> trans-Oct-2-enoyl-CoA + FADH2 (R03777, EC 1.3.3.6, 1.3.8.7, 1.3.8.8). Catalysed by acyl-CoA oxidase: 117316412, 117316924, 117317055, 117333086; acyl-CoA dehydrogenase: 117321849; long-chain-acyl-CoA dehydrogenase: 117319963.
Step 18: trans-Oct-2-enoyl-CoA <=> (S)-3-Hydroxyoctanoyl-CoA. (S)-3-Hydroxyoctanoyl-CoA <=> trans-Oct-2-enoyl-CoA + H2O (R04746, EC 4.2.1.17). Catalysed by enoyl-CoA hydratase: 117332643; enoyl-CoA hydratase / 3-hydroxyacyl-CoA dehydrogenase / 3,2-trans-enoyl-CoA isomerase: 117343813.
Step 19: (S)-3-Hydroxyoctanoyl-CoA <=> 3-Oxooctanoyl-CoA. (S)-3-Hydroxyoctanoyl-CoA + NAD+ <=> 3-Oxooctanoyl-CoA + NADH + H+ (R04745, EC 1.1.1.35). Catalysed by 3-hydroxyacyl-CoA dehydrogenase: 117331315; enoyl-CoA hydratase / 3-hydroxyacyl-CoA dehydrogenase / 3,2-trans-enoyl-CoA isomerase: 117343813.
Step 20: 3-Oxooctanoyl-CoA <=> Hexanoyl-CoA + Acetyl-CoA. Hexanoyl-CoA + Acetyl-CoA <=> CoA + 3-Oxooctanoyl-CoA (R04747, EC 2.3.1.16). Catalysed by acetyl-CoA acyltransferase 2: 117336774; acetyl-CoA acyltransferase: 117325407; acetyl-CoA acyltransferase 1: 117343842.
Step 21: Hexanoyl-CoA => trans-Hex-2-enoyl-CoA. Hexanoyl-CoA + FAD <=> trans-Hex-2-enoyl-CoA + FADH2 (R04751, EC 1.3.3.6, 1.3.8.1, 1.3.8.5, 1.3.8.7, 1.3.8.8). Catalysed by acyl-CoA oxidase: 117316412, 117316924, 117317055, 117333086; butyryl-CoA dehydrogenase: 117332849; acyl-CoA dehydrogenase: 117321849; long-chain-acyl-CoA dehydrogenase: 117319963; short-chain 2-methylacyl-CoA dehydrogenase: 117320595.
Step 22: trans-Hex-2-enoyl-CoA <=> (S)-Hydroxyhexanoyl-CoA. (S)-Hydroxyhexanoyl-CoA <=> trans-Hex-2-enoyl-CoA + H2O (R04749, EC 4.2.1.17). Catalysed by enoyl-CoA hydratase: 117332643; enoyl-CoA hydratase / 3-hydroxyacyl-CoA dehydrogenase / 3,2-trans-enoyl-CoA isomerase: 117343813.
Step 23: (S)-Hydroxyhexanoyl-CoA <=> 3-Oxohexanoyl-CoA. (S)-Hydroxyhexanoyl-CoA + NAD+ <=> 3-Oxohexanoyl-CoA + NADH + H+ (R04748, EC 1.1.1.35). Catalysed by 3-hydroxyacyl-CoA dehydrogenase: 117331315; enoyl-CoA hydratase / 3-hydroxyacyl-CoA dehydrogenase / 3,2-trans-enoyl-CoA isomerase: 117343813.
Step 24: 3-Oxohexanoyl-CoA <=> Butanoyl-CoA + Acetyl-CoA. Acetyl-CoA + Butanoyl-CoA <=> CoA + 3-Oxohexanoyl-CoA (R01177, EC 2.3.1.16, 2.3.1.9). Catalysed by acetyl-CoA C-acetyltransferase: 117327269, 117328023; acetyl-CoA acyltransferase 2: 117336774; acetyl-CoA acyltransferase: 117325407; acetyl-CoA acyltransferase 1: 117343842.
Step 25: Butanoyl-CoA <=> Crotonoyl-CoA. Butanoyl-CoA + FAD <=> FADH2 + Crotonoyl-CoA (R01175, EC 1.3.3.6, 1.3.8.1, 1.3.8.7). Catalysed by acyl-CoA oxidase: 117316412, 117316924, 117317055, 117333086; butyryl-CoA dehydrogenase: 117332849; acyl-CoA dehydrogenase: 117321849; short-chain 2-methylacyl-CoA dehydrogenase: 117320595.
Step 26: Crotonoyl-CoA <=> (S)-3-Hydroxybutanoyl-CoA. (S)-3-Hydroxybutanoyl-CoA <=> Crotonoyl-CoA + H2O (R03026, EC 4.2.1.17). Catalysed by enoyl-CoA hydratase: 117332643; enoyl-CoA hydratase / 3-hydroxyacyl-CoA dehydrogenase / 3,2-trans-enoyl-CoA isomerase: 117343813.
Step 27: (S)-3-Hydroxybutanoyl-CoA <=> Acetoacetyl-CoA. (S)-3-Hydroxybutanoyl-CoA + NAD+ <=> Acetoacetyl-CoA + NADH + H+ (R01975, EC 1.1.1.35). Catalysed by 3-hydroxyacyl-CoA dehydrogenase: 117331315; enoyl-CoA hydratase / 3-hydroxyacyl-CoA dehydrogenase / 3,2-trans-enoyl-CoA isomerase: 117343813.
Step 28: Acetoacetyl-CoA <=> Acetyl-CoA. 2 Acetyl-CoA <=> CoA + Acetoacetyl-CoA (R00238, EC 2.3.1.16, 2.3.1.9). Catalysed by acetyl-CoA C-acetyltransferase: 117327269, 117328023; acetyl-CoA acyltransferase 2: 117336774; acetyl-CoA acyltransferase: 117325407; acetyl-CoA acyltransferase 1: 117343842.

[Fatty acid elongation in mitochondria (module M00085, complete in this genome)]
Step 1: Acyl-CoA + Acetyl-CoA => 3-Oxoacyl-CoA. Acyl-CoA + Acetyl-CoA <=> CoA + 3-Oxoacyl-CoA (R00391, EC 2.3.1.16). Catalysed by acetyl-CoA acyltransferase 2: 117336774; acetyl-CoA acyltransferase: 117325407.
Step 2: 3-Oxoacyl-CoA => (3S)-3-Hydroxyacyl-CoA. (3S)-3-Hydroxyacyl-CoA + NAD+ <=> 3-Oxoacyl-CoA + NADH + H+ (R01778, EC 1.1.1.35). Catalysed by 3-hydroxyacyl-CoA dehydrogenase: 117331315.
Step 3: (3S)-3-Hydroxyacyl-CoA => trans-2,3-Dehydroacyl-CoA. (3S)-3-Hydroxyacyl-CoA <=> trans-2,3-Dehydroacyl-CoA + H2O (R02685, EC 4.2.1.17). Catalysed by enoyl-CoA hydratase: 117332643.
Step 4: trans-2,3-Dehydroacyl-CoA => Acyl-CoA. Acyl-CoA + NADP+ <=> trans-2,3-Dehydroacyl-CoA + NADPH + H+ (R07162, EC 1.3.1.38). Catalysed by mitochondrial enoyl-[acyl-carrier protein] reductase / trans-2-enoyl-CoA reductase: 117328031.
Step 5: From the substrate of step 1: Butanoyl-CoA + Acetyl-CoA <=> 3-Oxohexanoyl-CoA. Reaction R01177 (117327269, 117328023, 117336774, 117325407, 117343842), as in step 24 of module M00087.
Step 6: 3-Oxohexanoyl-CoA <=> (S)-Hydroxyhexanoyl-CoA. Reaction R04748 (117331315, 117343813), as in step 23 of module M00087.
Step 7: (S)-Hydroxyhexanoyl-CoA <=> trans-Hex-2-enoyl-CoA. Reaction R04749 (117332643, 117343813), as in step 22 of module M00087.
Step 8: trans-Hex-2-enoyl-CoA => Hexanoyl-CoA. trans-Hex-2-enoyl-CoA + NADPH + H+ <=> Hexanoyl-CoA + NADP+ (R06985, EC 1.3.1.38). Catalysed by mitochondrial enoyl-[acyl-carrier protein] reductase / trans-2-enoyl-CoA reductase: 117328031.
Step 9: Hexanoyl-CoA + Acetyl-CoA <=> 3-Oxooctanoyl-CoA. Reaction R04747 (117336774, 117325407, 117343842), as in step 20 of module M00087.
Step 10: 3-Oxooctanoyl-CoA <=> (S)-3-Hydroxyoctanoyl-CoA. Reaction R04745 (117331315, 117343813), as in step 19 of module M00087.
Step 11: (S)-3-Hydroxyoctanoyl-CoA <=> trans-Oct-2-enoyl-CoA. Reaction R04746 (117332643, 117343813), as in step 18 of module M00087.
Step 12: trans-Oct-2-enoyl-CoA => Octanoyl-CoA. Octanoyl-CoA + NADP+ <=> trans-Oct-2-enoyl-CoA + NADPH + H+ (R03776, EC 1.3.1.38). Catalysed by mitochondrial enoyl-[acyl-carrier protein] reductase / trans-2-enoyl-CoA reductase: 117328031.
Step 13: Octanoyl-CoA + Acetyl-CoA <=> 3-Oxodecanoyl-CoA. Reaction R03778 (117336774, 117325407, 117343842), as in step 16 of module M00087.
Step 14: 3-Oxodecanoyl-CoA <=> (S)-Hydroxydecanoyl-CoA. Reaction R04743 (117331315, 117343813), as in step 15 of module M00087.
Step 15: (S)-Hydroxydecanoyl-CoA <=> trans-Dec-2-enoyl-CoA. Reaction R04744 (117332643, 117343813), as in step 14 of module M00087.
Step 16: trans-Dec-2-enoyl-CoA => Decanoyl-CoA. Decanoyl-CoA + NADP+ <=> trans-Dec-2-enoyl-CoA + NADPH + H+ (R04753, EC 1.3.1.38). Catalysed by mitochondrial enoyl-[acyl-carrier protein] reductase / trans-2-enoyl-CoA reductase: 117328031.
Step 17: Decanoyl-CoA + Acetyl-CoA <=> 3-Oxododecanoyl-CoA. Reaction R04742 (117336774, 117325407, 117343842), as in step 12 of module M00087.
Step 18: 3-Oxododecanoyl-CoA <=> (S)-3-Hydroxydodecanoyl-CoA. Reaction R04741 (117331315, 117343813), as in step 11 of module M00087.
Step 19: (S)-3-Hydroxydodecanoyl-CoA <=> 2-trans-Dodecenoyl-CoA. Reaction R04170 (117332643, 117343813), as in step 10 of module M00087.
Step 20: 2-trans-Dodecenoyl-CoA => Lauroyl-CoA. Lauroyl-CoA + NADP+ <=> 2-trans-Dodecenoyl-CoA + NADPH + H+ (R03856, EC 1.3.1.38). Catalysed by mitochondrial enoyl-[acyl-carrier protein] reductase / trans-2-enoyl-CoA reductase: 117328031.
Step 21: Lauroyl-CoA + Acetyl-CoA <=> 3-Oxotetradecanoyl-CoA. Reaction R03858 (117336774, 117325407, 117343842), as in step 8 of module M00087.
Step 22: 3-Oxotetradecanoyl-CoA <=> (S)-3-Hydroxytetradecanoyl-CoA. Reaction R04739 (117331315, 117343813), as in step 7 of module M00087.
Step 23: (S)-3-Hydroxytetradecanoyl-CoA <=> trans-Tetradec-2-enoyl-CoA. Reaction R04740 (117332643, 117343813), as in step 6 of module M00087.
Step 24: trans-Tetradec-2-enoyl-CoA => Tetradecanoyl-CoA. Tetradecanoyl-CoA + NADP+ <=> trans-Tetradec-2-enoyl-CoA + NADPH + H+ (R03989, EC 1.3.1.38). Catalysed by mitochondrial enoyl-[acyl-carrier protein] reductase / trans-2-enoyl-CoA reductase: 117328031.
Step 25: Tetradecanoyl-CoA + Acetyl-CoA <=> 3-Oxopalmitoyl-CoA. Reaction R03991 (117336774, 117325407, 117343842), as in step 4 of module M00087.
Step 26: 3-Oxopalmitoyl-CoA <=> (S)-3-Hydroxyhexadecanoyl-CoA. Reaction R04737 (117331315, 117343813), as in step 3 of module M00087.
Step 27: (S)-3-Hydroxyhexadecanoyl-CoA <=> trans-Hexadec-2-enoyl-CoA. Reaction R04738 (117332643, 117343813), as in step 2 of module M00087.
Step 28: trans-Hexadec-2-enoyl-CoA => Palmitoyl-CoA. Palmitoyl-CoA + NADP+ <=> trans-Hexadec-2-enoyl-CoA + NADPH + H+ (R01278, EC 1.3.1.38). Catalysed by mitochondrial enoyl-[acyl-carrier protein] reductase / trans-2-enoyl-CoA reductase: 117328031.

[beta-Oxidation, peroxisome, VLCFA (module M00861, complete in this genome)]
Step 1: (6Z,9Z,12Z,15Z,18Z,21Z)-Tetracosahexaenoyl-CoA => (2E,6Z,9Z,12Z,15Z,18Z,21Z)-Tetracosaheptaenoyl-CoA. (6Z,9Z,12Z,15Z,18Z,21Z)-Tetracosahexaenoyl-CoA + Oxygen <=> (2E,6Z,9Z,12Z,15Z,18Z,21Z)-Tetracosaheptaenoyl-CoA + Hydrogen peroxide (R07934, EC 1.3.3.6). Catalysed by acyl-CoA oxidase: 117316412, 117316924, 117317055, 117333086.
Step 2: (2E,6Z,9Z,12Z,15Z,18Z,21Z)-Tetracosaheptaenoyl-CoA => (3R,6Z,9Z,12Z,15Z,18Z,21Z)-3-Hydroxytetracosahexaenoyl-CoA. (3R,6Z,9Z,12Z,15Z,18Z,21Z)-3-Hydroxytetracosahexaenoyl-CoA <=> (2E,6Z,9Z,12Z,15Z,18Z,21Z)-Tetracosaheptaenoyl-CoA + H2O (R07935, EC 4.2.1.119). Catalysed by (3R)-3-hydroxyacyl-CoA dehydrogenase / 3a,7a,12a-trihydroxy-5b-cholest-24-enoyl-CoA hydratase / enoyl-CoA hydratase 2: 117334218.
Step 3: (3R,6Z,9Z,12Z,15Z,18Z,21Z)-3-Hydroxytetracosahexaenoyl-CoA => (6Z,9Z,12Z,15Z,18Z,21Z)-3-Oxotetracosahexaenoyl-CoA. (3R,6Z,9Z,12Z,15Z,18Z,21Z)-3-Hydroxytetracosahexaenoyl-CoA + NAD+ <=> (6Z,9Z,12Z,15Z,18Z,21Z)-3-Oxotetracosahexaenoyl-CoA + NADH + H+ (R07936, EC 1.1.1.-). Catalysed by (3R)-3-hydroxyacyl-CoA dehydrogenase / 3a,7a,12a-trihydroxy-5b-cholest-24-enoyl-CoA hydratase / enoyl-CoA hydratase 2: 117334218.
Step 4: (6Z,9Z,12Z,15Z,18Z,21Z)-3-Oxotetracosahexaenoyl-CoA => (4Z,7Z,10Z,13Z,16Z,19Z)-Docosahexaenoyl-CoA. (4Z,7Z,10Z,13Z,16Z,19Z)-Docosahexaenoyl-CoA + Acetyl-CoA <=> CoA + (6Z,9Z,12Z,15Z,18Z,21Z)-3-Oxotetracosahexaenoyl-CoA (R07937, EC 2.3.1.16, 2.3.1.176). Catalysed by acetyl-CoA acyltransferase 1: 117343842; sterol carrier protein 2: 117326074, 117326251.
Step 5: New starting compound: (6Z,9Z,12Z,15Z,18Z)-Tetracosapentaenoyl-CoA => (2E,6Z,9Z,12Z,15Z,18Z)-Tetracosahexaenoyl-CoA. (6Z,9Z,12Z,15Z,18Z)-Tetracosapentaenoyl-CoA + Oxygen <=> (2E,6Z,9Z,12Z,15Z,18Z)-Tetracosahexaenoyl-CoA + Hydrogen peroxide (R07950, EC 1.3.3.6). Catalysed by acyl-CoA oxidase: 117316412, 117316924, 117317055, 117333086.
Step 6: (2E,6Z,9Z,12Z,15Z,18Z)-Tetracosahexaenoyl-CoA => (3R,6Z,9Z,12Z,15Z,18Z)-3-Hydroxytetracosapentaenoyl-CoA. (3R,6Z,9Z,12Z,15Z,18Z)-3-Hydroxytetracosapentaenoyl-CoA <=> (2E,6Z,9Z,12Z,15Z,18Z)-Tetracosahexaenoyl-CoA + H2O (R07951, EC 4.2.1.119). Catalysed by (3R)-3-hydroxyacyl-CoA dehydrogenase / 3a,7a,12a-trihydroxy-5b-cholest-24-enoyl-CoA hydratase / enoyl-CoA hydratase 2: 117334218.
Step 7: (3R,6Z,9Z,12Z,15Z,18Z)-3-Hydroxytetracosapentaenoyl-CoA => (6Z,9Z,12Z,15Z,18Z)-3-Oxotetracosapentaenoyl-CoA. (3R,6Z,9Z,12Z,15Z,18Z)-3-Hydroxytetracosapentaenoyl-CoA + NAD+ <=> (6Z,9Z,12Z,15Z,18Z)-3-Oxotetracosapentaenoyl-CoA + NADH + H+ (R07952, EC 1.1.1.-). Catalysed by (3R)-3-hydroxyacyl-CoA dehydrogenase / 3a,7a,12a-trihydroxy-5b-cholest-24-enoyl-CoA hydratase / enoyl-CoA hydratase 2: 117334218.
Step 8: (6Z,9Z,12Z,15Z,18Z)-3-Oxotetracosapentaenoyl-CoA => (4Z,7Z,10Z,13Z,16Z)-Docosapentaenoyl-CoA. (4Z,7Z,10Z,13Z,16Z)-Docosapentaenoyl-CoA + Acetyl-CoA <=> CoA + (6Z,9Z,12Z,15Z,18Z)-3-Oxotetracosapentaenoyl-CoA (R07953, EC 2.3.1.16, 2.3.1.176). Catalysed by acetyl-CoA acyltransferase 1: 117343842; sterol carrier protein 2: 117326074, 117326251.

[Fatty acid biosynthesis, initiation (module M00082, complete in this genome)]
Step 1: Acetyl-CoA => Malonyl-CoA. ATP + Acetyl-CoA + HCO3- <=> ADP + Orthophosphate + Malonyl-CoA (R00742, EC 6.4.1.2). Catalysed by acetyl-CoA carboxylase / biotin carboxylase 1: 117327362.
Step 2: Malonyl-CoA => Malonyl-[acyl-carrier protein]. Malonyl-CoA + Acyl-carrier protein <=> CoA + Malonyl-[acyl-carrier protein] (R01626, EC 2.3.1.85). Catalysed by fatty acid synthase, animal type: 117332675, 117336733, 117338653.
Step 3: From the substrate of step 1: Acetyl-CoA => Acetyl-[acyl-carrier protein]. Acetyl-CoA + Acyl-carrier protein <=> CoA + Acetyl-[acyl-carrier protein] (R01624, EC 2.3.1.85). Catalysed by fatty acid synthase, animal type: 117332675, 117336733, 117338653.
Step 4: Acetyl-[acyl-carrier protein] + Malonyl-[acyl-carrier protein] => Acetoacetyl-[acp]. Reaction R04355 (117332675, 117336733, 117338653, 117333243), as in step 1 of module M00083.

[Further reactions]
* Hexadecanoic acid => Palmitoyl-CoA. ATP + Hexadecanoic acid + CoA <=> AMP + Palmitoyl-CoA + Diphosphate (R01280, EC 6.2.1.3). Catalysed by long-chain-fatty-acid---CoA ligase: 117329335, 117334787, 117341976; long-chain-fatty-acid---CoA ligase: 117320472, 117334357.
* Hexadecanoyl-[acp] => Hexadecanoic acid. Hexadecanoyl-[acp] + H2O <=> Acyl-carrier protein + Hexadecanoic acid (R01706, EC 2.3.1.85). Catalysed by fatty acid synthase, animal type: 117332675, 117336733, 117338653.
* Hexadecanoyl-[acp] => 3-Oxostearoyl-[acp]. Hexadecanoyl-[acp] + Malonyl-[acyl-carrier protein] <=> 3-Oxostearoyl-[acp] + Acyl-carrier protein + CO2 (R07762, EC 2.3.1.179, 2.3.1.199). Catalysed by 3-oxoacyl-[acyl-carrier-protein] synthase II: 117333243; elongation of very long chain fatty acids protein 6: 117326137, 117326157.
* Palmitoyl-CoA => Hexadecanoic acid. Palmitoyl-CoA + H2O <=> CoA + Hexadecanoic acid (R01274, EC 3.1.2.22). Catalysed by palmitoyl-protein thioesterase: 117325424.
* Palmitoyl-CoA => 3-Oxostearoyl-CoA. Malonyl-CoA + Palmitoyl-CoA <=> 3-Oxostearoyl-CoA + CoA + CO2 (R07758, EC 2.3.1.199). Catalysed by elongation of very long chain fatty acids protein 6: 117326137, 117326157.
* 3-Oxostearoyl-CoA => 3-Hydroxyoctadecanoyl-CoA. 3-Oxostearoyl-CoA + NADPH + H+ <=> 3-Hydroxyoctadecanoyl-CoA + NADP+ (R07759, EC 1.1.1.330). Catalysed by 17beta-estradiol 17-dehydrogenase / very-long-chain 3-oxoacyl-CoA reductase: 117335529.
* 3-Hydroxyoctadecanoyl-CoA => (2E)-Octadecenoyl-CoA. 3-Hydroxyoctadecanoyl-CoA <=> (2E)-Octadecenoyl-CoA + H2O (R07760, EC 4.2.1.134). Catalysed by very-long-chain (3R)-3-hydroxyacyl-CoA dehydratase: 117316845, 117334698.
* (2E)-Octadecenoyl-CoA => Stearoyl-CoA. (2E)-Octadecenoyl-CoA + NADPH + H+ <=> Stearoyl-CoA + NADP+ (R07761, EC 1.3.1.93). Catalysed by very-long-chain enoyl-CoA reductase: 117326220.
* Links Stearoyl-CoA and Oleoyl-CoA. Stearoyl-CoA + 2 Ferrocytochrome b5 + Oxygen + 2 H+ <=> Oleoyl-CoA + 2 Ferricytochrome b5 + 2 H2O (R02222, EC 1.14.19.1). Catalysed by stearoyl-CoA desaturase (Delta-9 desaturase): 117330599, 117337179.
* Linoleoyl-CoA => gamma-Linolenoyl-CoA. Linoleoyl-CoA + 2 Ferrocytochrome b5 + Oxygen + 2 H+ <=> gamma-Linolenoyl-CoA + 2 Ferricytochrome b5 + 2 H2O (R03814, EC 1.14.19.3). Catalysed by acyl-CoA 6-desaturase (Delta-6 desaturase): 117317607, 117317694.
* (9Z,12Z,15Z)-Octadecatrienoyl-CoA => (6Z,9Z,12Z,15Z)-Octadecatetraenoyl-CoA. (9Z,12Z,15Z)-Octadecatrienoyl-CoA + 2 Ferrocytochrome b5 + Oxygen + 2 H+ <=> (6Z,9Z,12Z,15Z)-Octadecatetraenoyl-CoA + 2 Ferricytochrome b5 + 2 H2O (R07933, EC 1.14.19.3). Catalysed by acyl-CoA 6-desaturase (Delta-6 desaturase): 117317607, 117317694.
* Oleoyl-CoA => (6Z,9Z)-Octadecadienoyl-CoA. Oleoyl-CoA + 2 Ferrocytochrome b5 + Oxygen + 2 H+ <=> (6Z,9Z)-Octadecadienoyl-CoA + 2 Ferricytochrome b5 + 2 H2O (R12167, EC 1.14.19.3). Catalysed by acyl-CoA 6-desaturase (Delta-6 desaturase): 117317607, 117317694.
* L-Palmitoylcarnitine => Palmitoyl-CoA. Palmitoyl-CoA + L-Carnitine <=> CoA + L-Palmitoylcarnitine (R01923, EC 2.3.1.21). Catalysed by carnitine O-palmitoyltransferase 1, liver isoform: 117315361, 117323753; carnitine O-palmitoyltransferase 2: 117330644.
* (9Z,12Z,15Z,18Z,21Z)-Tetracosapentaenoyl-CoA => (6Z,9Z,12Z,15Z,18Z,21Z)-Tetracosahexaenoyl-CoA. (9Z,12Z,15Z,18Z,21Z)-Tetracosapentaenoyl-CoA + 2 Ferrocytochrome b5 + Oxygen + 2 H+ <=> (6Z,9Z,12Z,15Z,18Z,21Z)-Tetracosahexaenoyl-CoA + 2 Ferricytochrome b5 + 2 H2O (R11110, EC 1.14.19.3). Catalysed by acyl-CoA 6-desaturase (Delta-6 desaturase): 117317607, 117317694.
* (9Z,12Z,15Z,18Z)-Tetracosatetraenoyl-CoA => (6Z,9Z,12Z,15Z,18Z)-Tetracosapentaenoyl-CoA. (9Z,12Z,15Z,18Z)-Tetracosatetraenoyl-CoA + 2 Ferrocytochrome b5 + Oxygen + 2 H+ <=> (6Z,9Z,12Z,15Z,18Z)-Tetracosapentaenoyl-CoA + 2 Ferricytochrome b5 + 2 H2O (R11111, EC 1.14.19.3). Catalysed by acyl-CoA 6-desaturase (Delta-6 desaturase): 117317607, 117317694.
* Icosenoyl-CoA => (8Z,11Z)-Icosadienoyl-CoA. Icosenoyl-CoA + 2 Ferrocytochrome b5 + Oxygen + 2 H+ <=> (8Z,11Z)-Icosadienoyl-CoA + 2 Ferricytochrome b5 + 2 H2O (R12168, EC 1.14.19.3). Catalysed by acyl-CoA 6-desaturase (Delta-6 desaturase): 117317607, 117317694.
* (11Z,14Z,17Z)-Icosatrienoyl-CoA => (8Z,11Z,14Z,17Z)-Icosatetraenoyl-CoA. (11Z,14Z,17Z)-Icosatrienoyl-CoA + 2 Ferrocytochrome b5 + Oxygen + 2 H+ <=> (8Z,11Z,14Z,17Z)-Icosatetraenoyl-CoA + 2 Ferricytochrome b5 + 2 H2O (R12170, EC 1.14.19.3). Catalysed by acyl-CoA 6-desaturase (Delta-6 desaturase): 117317607, 117317694.
* (11Z,14Z)-Icosadienoyl-CoA => 8,11,14-Eicosatrienoyl-CoA. (11Z,14Z)-Icosadienoyl-CoA + 2 Ferrocytochrome b5 + Oxygen + 2 H+ <=> 8,11,14-Eicosatrienoyl-CoA + 2 Ferricytochrome b5 + 2 H2O (R12171, EC 1.14.19.3). Catalysed by acyl-CoA 6-desaturase (Delta-6 desaturase): 117317607, 117317694.
* Malonate => Malonyl-CoA. ATP + Malonate + CoA <=> AMP + Diphosphate + Malonyl-CoA (R12300, EC 6.2.1.76, 6.2.1.-). Catalysed by malonyl-CoA/methylmalonyl-CoA synthetase: 117337548.

[Other genes on the map]
* 117326111: elongation of very long chain fatty acids protein 2-like isoform X1 [K10205; EC 2.3.1.199]
* 117326174: elongation of very long chain fatty acids protein 5-like [K10244; EC 2.3.1.199]
* 117326221: elongation of very long chain fatty acids protein 4-like [K10249; EC 2.3.1.199]
* 117326222: elongation of very long chain fatty acids protein 4-like [K10249; EC 2.3.1.199]
* 117335564: elongation of very long chain fatty acids protein 4-like isoform X1 [K10249; EC 2.3.1.199]
* 117336871: elongation of very long chain fatty acids protein 4-like [K10249; EC 2.3.1.199]
* 117323957: elongation of very long chain fatty acids protein 7-like [K10250; EC 2.3.1.199]
* 117325969: elongation of very long chain fatty acids protein 7-like [K10250; EC 2.3.1.199]
* 117320920: 17beta-estradiol 17-dehydrogenase / 3alpha(17beta)-hydroxysteroid dehydrogenase (NAD+) / 3-oxoacyl-[acyl-carrier protein] reductase alpha subunit [K13370; EC 1.1.1.62, 1.1.1.239]

[Modules complete in this genome]
* beta-Oxidation, acyl-CoA synthesis (M00086)
* Fatty acid elongation in endoplasmic reticulum (M00415)
* Fatty acid biosynthesis, initiation (M00082)
* Fatty acid biosynthesis, elongation (M00083)
* Fatty acid elongation in mitochondria (M00085)
* beta-Oxidation (M00087)
* beta-Oxidation, peroxisome, VLCFA (M00861)
